pcLactis_Model (pcLactis): Translation (part 50 of 52)
Organism: Lactococcus cremoris subsp. cremoris MG1363
2300 reactions and 6 genes.

reaction | equation | compartment | EC | gene rule | PMID
R_translation_initiation_TU1G1R_2050_llmg_1699 | H2O + GTP C10H12N5O14P3 + fM_charged_in_tRNA_fMet_AUG => H+ + Phosphate + GDP C10H12N5O11P2 + TU1G1R_2050_llmg_1699_initiated | cytosol | - | Translation_Initiation_Complex_Enzyme_c | -
R_translation_initiation_TU1G1R_2050_llmg_1700 | H2O + GTP C10H12N5O14P3 + fM_charged_in_tRNA_fMet_AUG => H+ + Phosphate + GDP C10H12N5O11P2 + TU1G1R_2050_llmg_1700_initiated | cytosol | - | Translation_Initiation_Complex_Enzyme_c | -
R_translation_initiation_TU1G1R_2052_llmg_1702 | H2O + GTP C10H12N5O14P3 + fM_charged_in_tRNA_fMet_AUG => H+ + Phosphate + GDP C10H12N5O11P2 + TU1G1R_2052_llmg_1702_initiated | cytosol | - | Translation_Initiation_Complex_Enzyme_c | -
R_translation_initiation_TU1G1R_2056_llmg_1704 | H2O + GTP C10H12N5O14P3 + fM_charged_in_tRNA_fMet_AUG => H+ + Phosphate + GDP C10H12N5O11P2 + TU1G1R_2056_llmg_1704_initiated | cytosol | - | Translation_Initiation_Complex_Enzyme_c | -
R_translation_initiation_TU1G1R_2058_llmg_1705 | H2O + GTP C10H12N5O14P3 + fM_charged_in_tRNA_fMet_AUG => H+ + Phosphate + GDP C10H12N5O11P2 + TU1G1R_2058_llmg_1705_initiated | cytosol | - | Translation_Initiation_Complex_Enzyme_c | -
R_translation_initiation_TU1G1R_2064_llmg_1709 | H2O + GTP C10H12N5O14P3 + fM_charged_in_tRNA_fMet_AUG => H+ + Phosphate + GDP C10H12N5O11P2 + TU1G1R_2064_llmg_1709_initiated | cytosol | - | Translation_Initiation_Complex_Enzyme_c | -
R_translation_initiation_TU1G1R_2078_llmg_1719 | H2O + GTP C10H12N5O14P3 + fM_charged_in_tRNA_fMet_AUG => H+ + Phosphate + GDP C10H12N5O11P2 + TU1G1R_2078_llmg_1719_initiated | cytosol | - | Translation_Initiation_Complex_Enzyme_c | -
R_translation_initiation_TU1G1R_2078_llmg_1720 | H2O + GTP C10H12N5O14P3 + fM_charged_in_tRNA_fMet_AUG => H+ + Phosphate + GDP C10H12N5O11P2 + TU1G1R_2078_llmg_1720_initiated | cytosol | - | Translation_Initiation_Complex_Enzyme_c | -
R_translation_initiation_TU1G1R_2086_llmg_1724 | H2O + GTP C10H12N5O14P3 + fM_charged_in_tRNA_fMet_AUG => H+ + Phosphate + GDP C10H12N5O11P2 + TU1G1R_2086_llmg_1724_initiated | cytosol | - | Translation_Initiation_Complex_Enzyme_c | -
R_translation_initiation_TU1G1R_2088_llmg_1725 | H2O + GTP C10H12N5O14P3 + fM_charged_in_tRNA_fMet_AUG => H+ + Phosphate + GDP C10H12N5O11P2 + TU1G1R_2088_llmg_1725_initiated | cytosol | - | Translation_Initiation_Complex_Enzyme_c | -
R_translation_initiation_TU1G1R_2094_llmg_1729 | H2O + GTP C10H12N5O14P3 + fM_charged_in_tRNA_fMet_AUG => H+ + Phosphate + GDP C10H12N5O11P2 + TU1G1R_2094_llmg_1729_initiated | cytosol | - | Translation_Initiation_Complex_Enzyme_c | -
R_translation_initiation_TU1G1R_2098_llmg_1732 | H2O + GTP C10H12N5O14P3 + fM_charged_in_tRNA_fMet_AUG => H+ + Phosphate + GDP C10H12N5O11P2 + TU1G1R_2098_llmg_1732_initiated | cytosol | - | Translation_Initiation_Complex_Enzyme_c | -
R_translation_initiation_TU1G1R_2098_llmg_1733 | H2O + GTP C10H12N5O14P3 + fM_charged_in_tRNA_fMet_AUG => H+ + Phosphate + GDP C10H12N5O11P2 + TU1G1R_2098_llmg_1733_initiated | cytosol | - | Translation_Initiation_Complex_Enzyme_c | -
R_translation_initiation_TU1G1R_2100_llmg_1734 | H2O + GTP C10H12N5O14P3 + fM_charged_in_tRNA_fMet_AUG => H+ + Phosphate + GDP C10H12N5O11P2 + TU1G1R_2100_llmg_1734_initiated | cytosol | - | Translation_Initiation_Complex_Enzyme_c | -
R_translation_initiation_TU1G1R_2102_llmg_1735 | H2O + GTP C10H12N5O14P3 + fM_charged_in_tRNA_fMet_AUG => H+ + Phosphate + GDP C10H12N5O11P2 + TU1G1R_2102_llmg_1735_initiated | cytosol | - | Translation_Initiation_Complex_Enzyme_c | -
R_translation_initiation_TU1G1R_2108_llmg_1738 | H2O + GTP C10H12N5O14P3 + fM_charged_in_tRNA_fMet_AUG => H+ + Phosphate + GDP C10H12N5O11P2 + TU1G1R_2108_llmg_1738_initiated | cytosol | - | Translation_Initiation_Complex_Enzyme_c | -
R_translation_initiation_TU1G1R_2114_llmg_1741 | H2O + GTP C10H12N5O14P3 + fM_charged_in_tRNA_fMet_AUG => H+ + Phosphate + GDP C10H12N5O11P2 + TU1G1R_2114_llmg_1741_initiated | cytosol | - | Translation_Initiation_Complex_Enzyme_c | -
R_translation_initiation_TU1G1R_2118_llmg_1743 | H2O + GTP C10H12N5O14P3 + fM_charged_in_tRNA_fMet_AUG => H+ + Phosphate + GDP C10H12N5O11P2 + TU1G1R_2118_llmg_1743_initiated | cytosol | - | Translation_Initiation_Complex_Enzyme_c | -
R_translation_initiation_TU1G1R_2128_llmg_1753 | H2O + GTP C10H12N5O14P3 + fM_charged_in_tRNA_fMet_AUG => H+ + Phosphate + GDP C10H12N5O11P2 + TU1G1R_2128_llmg_1753_initiated | cytosol | - | Translation_Initiation_Complex_Enzyme_c | -
R_translation_initiation_TU1G1R_2130_llmg_1754 | H2O + GTP C10H12N5O14P3 + fM_charged_in_tRNA_fMet_AUG => H+ + Phosphate + GDP C10H12N5O11P2 + TU1G1R_2130_llmg_1754_initiated | cytosol | - | Translation_Initiation_Complex_Enzyme_c | -
R_translation_initiation_TU1G1R_2130_llmg_1755 | H2O + GTP C10H12N5O14P3 + fM_charged_in_tRNA_fMet_AUG => H+ + Phosphate + GDP C10H12N5O11P2 + TU1G1R_2130_llmg_1755_initiated | cytosol | - | Translation_Initiation_Complex_Enzyme_c | -
R_translation_initiation_TU1G1R_2130_llmg_1756 | H2O + GTP C10H12N5O14P3 + fM_charged_in_tRNA_fMet_AUG => H+ + Phosphate + GDP C10H12N5O11P2 + TU1G1R_2130_llmg_1756_initiated | cytosol | - | Translation_Initiation_Complex_Enzyme_c | -
R_translation_initiation_TU1G1R_2130_llmg_1757 | H2O + GTP C10H12N5O14P3 + fM_charged_in_tRNA_fMet_AUG => H+ + Phosphate + GDP C10H12N5O11P2 + TU1G1R_2130_llmg_1757_initiated | cytosol | - | Translation_Initiation_Complex_Enzyme_c | -
R_translation_initiation_TU1G1R_2130_llmg_1758 | H2O + GTP C10H12N5O14P3 + fM_charged_in_tRNA_fMet_AUG => H+ + Phosphate + GDP C10H12N5O11P2 + TU1G1R_2130_llmg_1758_initiated | cytosol | - | Translation_Initiation_Complex_Enzyme_c | -
R_translation_initiation_TU1G1R_2138_llmg_1764 | H2O + GTP C10H12N5O14P3 + fM_charged_in_tRNA_fMet_AUG => H+ + Phosphate + GDP C10H12N5O11P2 + TU1G1R_2138_llmg_1764_initiated | cytosol | - | Translation_Initiation_Complex_Enzyme_c | -
R_translation_initiation_TU1G1R_2148_llmg_1770 | H2O + GTP C10H12N5O14P3 + fM_charged_in_tRNA_fMet_AUG => H+ + Phosphate + GDP C10H12N5O11P2 + TU1G1R_2148_llmg_1770_initiated | cytosol | - | Translation_Initiation_Complex_Enzyme_c | -
R_translation_initiation_TU1G1R_2152_llmg_1775 | H2O + GTP C10H12N5O14P3 + fM_charged_in_tRNA_fMet_AUG => H+ + Phosphate + GDP C10H12N5O11P2 + TU1G1R_2152_llmg_1775_initiated | cytosol | - | Translation_Initiation_Complex_Enzyme_c | -
R_translation_initiation_TU1G1R_2154_llmg_1776 | H2O + GTP C10H12N5O14P3 + fM_charged_in_tRNA_fMet_AUG => H+ + Phosphate + GDP C10H12N5O11P2 + TU1G1R_2154_llmg_1776_initiated | cytosol | - | Translation_Initiation_Complex_Enzyme_c | -
R_translation_initiation_TU1G1R_2156_llmg_1777 | H2O + GTP C10H12N5O14P3 + fM_charged_in_tRNA_fMet_AUG => H+ + Phosphate + GDP C10H12N5O11P2 + TU1G1R_2156_llmg_1777_initiated | cytosol | - | Translation_Initiation_Complex_Enzyme_c | -
R_translation_initiation_TU1G1R_2156_llmg_1778 | H2O + GTP C10H12N5O14P3 + fM_charged_in_tRNA_fMet_AUG => H+ + Phosphate + GDP C10H12N5O11P2 + TU1G1R_2156_llmg_1778_initiated | cytosol | - | Translation_Initiation_Complex_Enzyme_c | -
R_translation_initiation_TU1G1R_2156_llmg_1779 | H2O + GTP C10H12N5O14P3 + fM_charged_in_tRNA_fMet_AUG => H+ + Phosphate + GDP C10H12N5O11P2 + TU1G1R_2156_llmg_1779_initiated | cytosol | - | Translation_Initiation_Complex_Enzyme_c | -
R_translation_initiation_TU1G1R_2158_llmg_1781 | H2O + GTP C10H12N5O14P3 + fM_charged_in_tRNA_fMet_AUG => H+ + Phosphate + GDP C10H12N5O11P2 + TU1G1R_2158_llmg_1781_initiated | cytosol | - | Translation_Initiation_Complex_Enzyme_c | -
R_translation_initiation_TU1G1R_2160_llmg_1782 | H2O + GTP C10H12N5O14P3 + fM_charged_in_tRNA_fMet_AUG => H+ + Phosphate + GDP C10H12N5O11P2 + TU1G1R_2160_llmg_1782_initiated | cytosol | - | Translation_Initiation_Complex_Enzyme_c | -
R_translation_initiation_TU1G1R_2160_llmg_1783 | H2O + GTP C10H12N5O14P3 + fM_charged_in_tRNA_fMet_AUG => H+ + Phosphate + GDP C10H12N5O11P2 + TU1G1R_2160_llmg_1783_initiated | cytosol | - | Translation_Initiation_Complex_Enzyme_c | -
R_translation_initiation_TU1G1R_2160_llmg_1784 | H2O + GTP C10H12N5O14P3 + fM_charged_in_tRNA_fMet_AUG => H+ + Phosphate + GDP C10H12N5O11P2 + TU1G1R_2160_llmg_1784_initiated | cytosol | - | Translation_Initiation_Complex_Enzyme_c | -
R_translation_initiation_TU1G1R_2160_llmg_1785 | H2O + GTP C10H12N5O14P3 + fM_charged_in_tRNA_fMet_AUG => H+ + Phosphate + GDP C10H12N5O11P2 + TU1G1R_2160_llmg_1785_initiated | cytosol | - | Translation_Initiation_Complex_Enzyme_c | -
R_translation_initiation_TU1G1R_2160_llmg_1786 | H2O + GTP C10H12N5O14P3 + fM_charged_in_tRNA_fMet_AUG => H+ + Phosphate + GDP C10H12N5O11P2 + TU1G1R_2160_llmg_1786_initiated | cytosol | - | Translation_Initiation_Complex_Enzyme_c | -
R_translation_initiation_TU1G1R_2162_llmg_1787 | H2O + GTP C10H12N5O14P3 + fM_charged_in_tRNA_fMet_AUG => H+ + Phosphate + GDP C10H12N5O11P2 + TU1G1R_2162_llmg_1787_initiated | cytosol | - | Translation_Initiation_Complex_Enzyme_c | -
R_translation_initiation_TU1G1R_2164_llmg_1789 | H2O + GTP C10H12N5O14P3 + fM_charged_in_tRNA_fMet_AUG => H+ + Phosphate + GDP C10H12N5O11P2 + TU1G1R_2164_llmg_1789_initiated | cytosol | - | Translation_Initiation_Complex_Enzyme_c | -
R_translation_initiation_TU1G1R_2166_llmg_1791 | H2O + GTP C10H12N5O14P3 + fM_charged_in_tRNA_fMet_AUG => H+ + Phosphate + GDP C10H12N5O11P2 + TU1G1R_2166_llmg_1791_initiated | cytosol | - | Translation_Initiation_Complex_Enzyme_c | -
R_translation_initiation_TU1G1R_2168_llmg_1792 | H2O + GTP C10H12N5O14P3 + fM_charged_in_tRNA_fMet_AUG => H+ + Phosphate + GDP C10H12N5O11P2 + TU1G1R_2168_llmg_1792_initiated | cytosol | - | Translation_Initiation_Complex_Enzyme_c | -
R_translation_initiation_TU1G1R_2170_llmg_1796 | H2O + GTP C10H12N5O14P3 + fM_charged_in_tRNA_fMet_AUG => H+ + Phosphate + GDP C10H12N5O11P2 + TU1G1R_2170_llmg_1796_initiated | cytosol | - | Translation_Initiation_Complex_Enzyme_c | -
R_translation_initiation_TU1G1R_2192_llmg_1811 | H2O + GTP C10H12N5O14P3 + fM_charged_in_tRNA_fMet_AUG => H+ + Phosphate + GDP C10H12N5O11P2 + TU1G1R_2192_llmg_1811_initiated | cytosol | - | Translation_Initiation_Complex_Enzyme_c | -
R_translation_initiation_TU1G1R_2198_llmg_1815 | H2O + GTP C10H12N5O14P3 + fM_charged_in_tRNA_fMet_AUG => H+ + Phosphate + GDP C10H12N5O11P2 + TU1G1R_2198_llmg_1815_initiated | cytosol | - | Translation_Initiation_Complex_Enzyme_c | -
R_translation_initiation_TU1G1R_2204_llmg_1820 | H2O + GTP C10H12N5O14P3 + fM_charged_in_tRNA_fMet_AUG => H+ + Phosphate + GDP C10H12N5O11P2 + TU1G1R_2204_llmg_1820_initiated | cytosol | - | Translation_Initiation_Complex_Enzyme_c | -
R_translation_initiation_TU1G1R_220_llmg_0158 | H2O + GTP C10H12N5O14P3 + fM_charged_in_tRNA_fMet_AUG => H+ + Phosphate + GDP C10H12N5O11P2 + TU1G1R_220_llmg_0158_initiated | cytosol | - | Translation_Initiation_Complex_Enzyme_c | -
R_translation_initiation_TU1G1R_2210_llmg_1825 | H2O + GTP C10H12N5O14P3 + fM_charged_in_tRNA_fMet_AUG => H+ + Phosphate + GDP C10H12N5O11P2 + TU1G1R_2210_llmg_1825_initiated | cytosol | - | Translation_Initiation_Complex_Enzyme_c | -
R_translation_initiation_TU1G1R_2214_llmg_1828 | H2O + GTP C10H12N5O14P3 + fM_charged_in_tRNA_fMet_AUG => H+ + Phosphate + GDP C10H12N5O11P2 + TU1G1R_2214_llmg_1828_initiated | cytosol | - | Translation_Initiation_Complex_Enzyme_c | -
R_translation_initiation_TU1G1R_2214_llmg_1829 | H2O + GTP C10H12N5O14P3 + fM_charged_in_tRNA_fMet_AUG => H+ + Phosphate + GDP C10H12N5O11P2 + TU1G1R_2214_llmg_1829_initiated | cytosol | - | Translation_Initiation_Complex_Enzyme_c | -
R_translation_initiation_TU1G1R_2214_llmg_1830 | H2O + GTP C10H12N5O14P3 + fM_charged_in_tRNA_fMet_AUG => H+ + Phosphate + GDP C10H12N5O11P2 + TU1G1R_2214_llmg_1830_initiated | cytosol | - | Translation_Initiation_Complex_Enzyme_c | -
R_translation_initiation_TU1G1R_2214_llmg_1831 | H2O + GTP C10H12N5O14P3 + fM_charged_in_tRNA_fMet_AUG => H+ + Phosphate + GDP C10H12N5O11P2 + TU1G1R_2214_llmg_1831_initiated | cytosol | - | Translation_Initiation_Complex_Enzyme_c | -
R_translation_initiation_TU1G1R_2214_llmg_1832 | H2O + GTP C10H12N5O14P3 + fM_charged_in_tRNA_fMet_AUG => H+ + Phosphate + GDP C10H12N5O11P2 + TU1G1R_2214_llmg_1832_initiated | cytosol | - | Translation_Initiation_Complex_Enzyme_c | -
R_translation_initiation_TU1G1R_2214_llmg_1833 | H2O + GTP C10H12N5O14P3 + fM_charged_in_tRNA_fMet_AUG => H+ + Phosphate + GDP C10H12N5O11P2 + TU1G1R_2214_llmg_1833_initiated | cytosol | - | Translation_Initiation_Complex_Enzyme_c | -
R_translation_initiation_TU1G1R_2228_llmg_1843 | H2O + GTP C10H12N5O14P3 + fM_charged_in_tRNA_fMet_AUG => H+ + Phosphate + GDP C10H12N5O11P2 + TU1G1R_2228_llmg_1843_initiated | cytosol | - | Translation_Initiation_Complex_Enzyme_c | -
R_translation_initiation_TU1G1R_2244_llmg_1854 | H2O + GTP C10H12N5O14P3 + fM_charged_in_tRNA_fMet_AUG => H+ + Phosphate + GDP C10H12N5O11P2 + TU1G1R_2244_llmg_1854_initiated | cytosol | - | Translation_Initiation_Complex_Enzyme_c | -
R_translation_initiation_TU1G1R_2254_llmg_1861 | H2O + GTP C10H12N5O14P3 + fM_charged_in_tRNA_fMet_AUG => H+ + Phosphate + GDP C10H12N5O11P2 + TU1G1R_2254_llmg_1861_initiated | cytosol | - | Translation_Initiation_Complex_Enzyme_c | -
R_translation_initiation_TU1G1R_2254_llmg_1862 | H2O + GTP C10H12N5O14P3 + fM_charged_in_tRNA_fMet_AUG => H+ + Phosphate + GDP C10H12N5O11P2 + TU1G1R_2254_llmg_1862_initiated | cytosol | - | Translation_Initiation_Complex_Enzyme_c | -
R_translation_initiation_TU1G1R_2256_llmg_1863 | H2O + GTP C10H12N5O14P3 + fM_charged_in_tRNA_fMet_AUG => H+ + Phosphate + GDP C10H12N5O11P2 + TU1G1R_2256_llmg_1863_initiated | cytosol | - | Translation_Initiation_Complex_Enzyme_c | -
R_translation_initiation_TU1G1R_2256_llmg_1864 | H2O + GTP C10H12N5O14P3 + fM_charged_in_tRNA_fMet_AUG => H+ + Phosphate + GDP C10H12N5O11P2 + TU1G1R_2256_llmg_1864_initiated | cytosol | - | Translation_Initiation_Complex_Enzyme_c | -
R_translation_initiation_TU1G1R_2258_llmg_1865 | H2O + GTP C10H12N5O14P3 + fM_charged_in_tRNA_fMet_AUG => H+ + Phosphate + GDP C10H12N5O11P2 + TU1G1R_2258_llmg_1865_initiated | cytosol | - | Translation_Initiation_Complex_Enzyme_c | -
R_translation_initiation_TU1G1R_2264_llmg_1869 | H2O + GTP C10H12N5O14P3 + fM_charged_in_tRNA_fMet_AUG => H+ + Phosphate + GDP C10H12N5O11P2 + TU1G1R_2264_llmg_1869_initiated | cytosol | - | Translation_Initiation_Complex_Enzyme_c | -
R_translation_initiation_TU1G1R_2266_llmg_1871 | H2O + GTP C10H12N5O14P3 + fM_charged_in_tRNA_fMet_AUG => H+ + Phosphate + GDP C10H12N5O11P2 + TU1G1R_2266_llmg_1871_initiated | cytosol | - | Translation_Initiation_Complex_Enzyme_c | -
R_translation_initiation_TU1G1R_2268_llmg_1872 | H2O + GTP C10H12N5O14P3 + fM_charged_in_tRNA_fMet_AUG => H+ + Phosphate + GDP C10H12N5O11P2 + TU1G1R_2268_llmg_1872_initiated | cytosol | - | Translation_Initiation_Complex_Enzyme_c | -
R_translation_initiation_TU1G1R_2268_llmg_1873 | H2O + GTP C10H12N5O14P3 + fM_charged_in_tRNA_fMet_AUG => H+ + Phosphate + GDP C10H12N5O11P2 + TU1G1R_2268_llmg_1873_initiated | cytosol | - | Translation_Initiation_Complex_Enzyme_c | -
R_translation_initiation_TU1G1R_2268_llmg_1874 | H2O + GTP C10H12N5O14P3 + fM_charged_in_tRNA_fMet_AUG => H+ + Phosphate + GDP C10H12N5O11P2 + TU1G1R_2268_llmg_1874_initiated | cytosol | - | Translation_Initiation_Complex_Enzyme_c | -
R_translation_initiation_TU1G1R_2274_llmg_1878 | H2O + GTP C10H12N5O14P3 + fM_charged_in_tRNA_fMet_AUG => H+ + Phosphate + GDP C10H12N5O11P2 + TU1G1R_2274_llmg_1878_initiated | cytosol | - | Translation_Initiation_Complex_Enzyme_c | -
R_translation_initiation_TU1G1R_2280_llmg_1882 | H2O + GTP C10H12N5O14P3 + fM_charged_in_tRNA_fMet_AUG => H+ + Phosphate + GDP C10H12N5O11P2 + TU1G1R_2280_llmg_1882_initiated | cytosol | - | Translation_Initiation_Complex_Enzyme_c | -
R_translation_initiation_TU1G1R_2302_llmg_1896 | H2O + GTP C10H12N5O14P3 + fM_charged_in_tRNA_fMet_AUG => H+ + Phosphate + GDP C10H12N5O11P2 + TU1G1R_2302_llmg_1896_initiated | cytosol | - | Translation_Initiation_Complex_Enzyme_c | -
R_translation_initiation_TU1G1R_2304_llmg_1897 | H2O + GTP C10H12N5O14P3 + fM_charged_in_tRNA_fMet_AUG => H+ + Phosphate + GDP C10H12N5O11P2 + TU1G1R_2304_llmg_1897_initiated | cytosol | - | Translation_Initiation_Complex_Enzyme_c | -
R_translation_initiation_TU1G1R_2304_llmg_1898 | H2O + GTP C10H12N5O14P3 + fM_charged_in_tRNA_fMet_AUG => H+ + Phosphate + GDP C10H12N5O11P2 + TU1G1R_2304_llmg_1898_initiated | cytosol | - | Translation_Initiation_Complex_Enzyme_c | -
R_translation_initiation_TU1G1R_2304_llmg_1899 | H2O + GTP C10H12N5O14P3 + fM_charged_in_tRNA_fMet_AUG => H+ + Phosphate + GDP C10H12N5O11P2 + TU1G1R_2304_llmg_1899_initiated | cytosol | - | Translation_Initiation_Complex_Enzyme_c | -
R_translation_initiation_TU1G1R_2306_llmg_1900 | H2O + GTP C10H12N5O14P3 + fM_charged_in_tRNA_fMet_AUG => H+ + Phosphate + GDP C10H12N5O11P2 + TU1G1R_2306_llmg_1900_initiated | cytosol | - | Translation_Initiation_Complex_Enzyme_c | -
R_translation_initiation_TU1G1R_2308_llmg_1901 | H2O + GTP C10H12N5O14P3 + fM_charged_in_tRNA_fMet_AUG => H+ + Phosphate + GDP C10H12N5O11P2 + TU1G1R_2308_llmg_1901_initiated | cytosol | - | Translation_Initiation_Complex_Enzyme_c | -
R_translation_initiation_TU1G1R_2316_llmg_1906 | H2O + GTP C10H12N5O14P3 + fM_charged_in_tRNA_fMet_AUG => H+ + Phosphate + GDP C10H12N5O11P2 + TU1G1R_2316_llmg_1906_initiated | cytosol | - | Translation_Initiation_Complex_Enzyme_c | -
R_translation_initiation_TU1G1R_2328_llmg_1913 | H2O + GTP C10H12N5O14P3 + fM_charged_in_tRNA_fMet_AUG => H+ + Phosphate + GDP C10H12N5O11P2 + TU1G1R_2328_llmg_1913_initiated | cytosol | - | Translation_Initiation_Complex_Enzyme_c | -
R_translation_initiation_TU1G1R_2332_llmg_1915 | H2O + GTP C10H12N5O14P3 + fM_charged_in_tRNA_fMet_AUG => H+ + Phosphate + GDP C10H12N5O11P2 + TU1G1R_2332_llmg_1915_initiated | cytosol | - | Translation_Initiation_Complex_Enzyme_c | -
R_translation_initiation_TU1G1R_2332_llmg_1916 | H2O + GTP C10H12N5O14P3 + fM_charged_in_tRNA_fMet_AUG => H+ + Phosphate + GDP C10H12N5O11P2 + TU1G1R_2332_llmg_1916_initiated | cytosol | - | Translation_Initiation_Complex_Enzyme_c | -
R_translation_initiation_TU1G1R_2332_llmg_1917 | H2O + GTP C10H12N5O14P3 + fM_charged_in_tRNA_fMet_AUG => H+ + Phosphate + GDP C10H12N5O11P2 + TU1G1R_2332_llmg_1917_initiated | cytosol | - | Translation_Initiation_Complex_Enzyme_c | -
R_translation_initiation_TU1G1R_2340_llmg_1923 | H2O + GTP C10H12N5O14P3 + fM_charged_in_tRNA_fMet_AUG => H+ + Phosphate + GDP C10H12N5O11P2 + TU1G1R_2340_llmg_1923_initiated | cytosol | - | Translation_Initiation_Complex_Enzyme_c | -
R_translation_initiation_TU1G1R_2340_llmg_1924 | H2O + GTP C10H12N5O14P3 + fM_charged_in_tRNA_fMet_AUG => H+ + Phosphate + GDP C10H12N5O11P2 + TU1G1R_2340_llmg_1924_initiated | cytosol | - | Translation_Initiation_Complex_Enzyme_c | -
R_translation_initiation_TU1G1R_2340_llmg_1925 | H2O + GTP C10H12N5O14P3 + fM_charged_in_tRNA_fMet_AUG => H+ + Phosphate + GDP C10H12N5O11P2 + TU1G1R_2340_llmg_1925_initiated | cytosol | - | Translation_Initiation_Complex_Enzyme_c | -
R_translation_initiation_TU1G1R_2340_llmg_1926 | H2O + GTP C10H12N5O14P3 + fM_charged_in_tRNA_fMet_AUG => H+ + Phosphate + GDP C10H12N5O11P2 + TU1G1R_2340_llmg_1926_initiated | cytosol | - | Translation_Initiation_Complex_Enzyme_c | -
R_translation_initiation_TU1G1R_2342_llmg_1927 | H2O + GTP C10H12N5O14P3 + fM_charged_in_tRNA_fMet_AUG => H+ + Phosphate + GDP C10H12N5O11P2 + TU1G1R_2342_llmg_1927_initiated | cytosol | - | Translation_Initiation_Complex_Enzyme_c | -
R_translation_initiation_TU1G1R_2346_llmg_1934 | H2O + GTP C10H12N5O14P3 + fM_charged_in_tRNA_fMet_AUG => H+ + Phosphate + GDP C10H12N5O11P2 + TU1G1R_2346_llmg_1934_initiated | cytosol | - | Translation_Initiation_Complex_Enzyme_c | -
R_translation_initiation_TU1G1R_2350_llmg_1938 | H2O + GTP C10H12N5O14P3 + fM_charged_in_tRNA_fMet_AUG => H+ + Phosphate + GDP C10H12N5O11P2 + TU1G1R_2350_llmg_1938_initiated | cytosol | - | Translation_Initiation_Complex_Enzyme_c | -
R_translation_initiation_TU1G1R_2350_llmg_1939 | H2O + GTP C10H12N5O14P3 + fM_charged_in_tRNA_fMet_AUG => H+ + Phosphate + GDP C10H12N5O11P2 + TU1G1R_2350_llmg_1939_initiated | cytosol | - | Translation_Initiation_Complex_Enzyme_c | -
R_translation_initiation_TU1G1R_2354_llmg_1942 | H2O + GTP C10H12N5O14P3 + fM_charged_in_tRNA_fMet_AUG => H+ + Phosphate + GDP C10H12N5O11P2 + TU1G1R_2354_llmg_1942_initiated | cytosol | - | Translation_Initiation_Complex_Enzyme_c | -
R_translation_initiation_TU1G1R_2354_llmg_1943 | H2O + GTP C10H12N5O14P3 + fM_charged_in_tRNA_fMet_AUG => H+ + Phosphate + GDP C10H12N5O11P2 + TU1G1R_2354_llmg_1943_initiated | cytosol | - | Translation_Initiation_Complex_Enzyme_c | -
R_translation_initiation_TU1G1R_2362_llmg_1945 | H2O + GTP C10H12N5O14P3 + fM_charged_in_tRNA_fMet_AUG => H+ + Phosphate + GDP C10H12N5O11P2 + TU1G1R_2362_llmg_1945_initiated | cytosol | - | Translation_Initiation_Complex_Enzyme_c | -
R_translation_initiation_TU1G1R_2362_llmg_1946 | H2O + GTP C10H12N5O14P3 + fM_charged_in_tRNA_fMet_AUG => H+ + Phosphate + GDP C10H12N5O11P2 + TU1G1R_2362_llmg_1946_initiated | cytosol | - | Translation_Initiation_Complex_Enzyme_c | -
R_translation_initiation_TU1G1R_2362_llmg_1947 | H2O + GTP C10H12N5O14P3 + fM_charged_in_tRNA_fMet_AUG => H+ + Phosphate + GDP C10H12N5O11P2 + TU1G1R_2362_llmg_1947_initiated | cytosol | - | Translation_Initiation_Complex_Enzyme_c | -
R_translation_initiation_TU1G1R_2362_llmg_1948 | H2O + GTP C10H12N5O14P3 + fM_charged_in_tRNA_fMet_AUG => H+ + Phosphate + GDP C10H12N5O11P2 + TU1G1R_2362_llmg_1948_initiated | cytosol | - | Translation_Initiation_Complex_Enzyme_c | -
R_translation_initiation_TU1G1R_2362_llmg_1949 | H2O + GTP C10H12N5O14P3 + fM_charged_in_tRNA_fMet_AUG => H+ + Phosphate + GDP C10H12N5O11P2 + TU1G1R_2362_llmg_1949_initiated | cytosol | - | Translation_Initiation_Complex_Enzyme_c | -
R_translation_initiation_TU1G1R_2362_llmg_1950 | H2O + GTP C10H12N5O14P3 + fM_charged_in_tRNA_fMet_AUG => H+ + Phosphate + GDP C10H12N5O11P2 + TU1G1R_2362_llmg_1950_initiated | cytosol | - | Translation_Initiation_Complex_Enzyme_c | -
R_translation_initiation_TU1G1R_2362_llmg_1951 | H2O + GTP C10H12N5O14P3 + fM_charged_in_tRNA_fMet_AUG => H+ + Phosphate + GDP C10H12N5O11P2 + TU1G1R_2362_llmg_1951_initiated | cytosol | - | Translation_Initiation_Complex_Enzyme_c | -
R_translation_initiation_TU1G1R_2362_llmg_1952 | H2O + GTP C10H12N5O14P3 + fM_charged_in_tRNA_fMet_AUG => H+ + Phosphate + GDP C10H12N5O11P2 + TU1G1R_2362_llmg_1952_initiated | cytosol | - | Translation_Initiation_Complex_Enzyme_c | -
R_translation_initiation_TU1G1R_2376_llmg_1961 | H2O + GTP C10H12N5O14P3 + fM_charged_in_tRNA_fMet_AUG => H+ + Phosphate + GDP C10H12N5O11P2 + TU1G1R_2376_llmg_1961_initiated | cytosol | - | Translation_Initiation_Complex_Enzyme_c | -
R_translation_initiation_TU1G1R_2378_llmg_1963 | H2O + GTP C10H12N5O14P3 + fM_charged_in_tRNA_fMet_AUG => H+ + Phosphate + GDP C10H12N5O11P2 + TU1G1R_2378_llmg_1963_initiated | cytosol | - | Translation_Initiation_Complex_Enzyme_c | -
R_translation_initiation_TU1G1R_2378_llmg_1964 | H2O + GTP C10H12N5O14P3 + fM_charged_in_tRNA_fMet_AUG => H+ + Phosphate + GDP C10H12N5O11P2 + TU1G1R_2378_llmg_1964_initiated | cytosol | - | Translation_Initiation_Complex_Enzyme_c | -
R_translation_initiation_TU1G1R_2390_llmg_1970 | H2O + GTP C10H12N5O14P3 + fM_charged_in_tRNA_fMet_AUG => H+ + Phosphate + GDP C10H12N5O11P2 + TU1G1R_2390_llmg_1970_initiated | cytosol | - | Translation_Initiation_Complex_Enzyme_c | -
R_translation_initiation_TU1G1R_2400_llmg_1976 | H2O + GTP C10H12N5O14P3 + fM_charged_in_tRNA_fMet_AUG => H+ + Phosphate + GDP C10H12N5O11P2 + TU1G1R_2400_llmg_1976_initiated | cytosol | - | Translation_Initiation_Complex_Enzyme_c | -
R_translation_initiation_TU1G1R_2402_llmg_1978 | H2O + GTP C10H12N5O14P3 + fM_charged_in_tRNA_fMet_AUG => H+ + Phosphate + GDP C10H12N5O11P2 + TU1G1R_2402_llmg_1978_initiated | cytosol | - | Translation_Initiation_Complex_Enzyme_c | -
R_translation_initiation_TU1G1R_2402_llmg_1979 | H2O + GTP C10H12N5O14P3 + fM_charged_in_tRNA_fMet_AUG => H+ + Phosphate + GDP C10H12N5O11P2 + TU1G1R_2402_llmg_1979_initiated | cytosol | - | Translation_Initiation_Complex_Enzyme_c | -
R_translation_initiation_TU1G1R_2406_llmg_1981 | H2O + GTP C10H12N5O14P3 + fM_charged_in_tRNA_fMet_AUG => H+ + Phosphate + GDP C10H12N5O11P2 + TU1G1R_2406_llmg_1981_initiated | cytosol | - | Translation_Initiation_Complex_Enzyme_c | -
R_translation_initiation_TU1G1R_2408_llmg_1982 | H2O + GTP C10H12N5O14P3 + fM_charged_in_tRNA_fMet_AUG => H+ + Phosphate + GDP C10H12N5O11P2 + TU1G1R_2408_llmg_1982_initiated | cytosol | - | Translation_Initiation_Complex_Enzyme_c | -
R_translation_initiation_TU1G1R_2420_llmg_1991 | H2O + GTP C10H12N5O14P3 + fM_charged_in_tRNA_fMet_AUG => H+ + Phosphate + GDP C10H12N5O11P2 + TU1G1R_2420_llmg_1991_initiated | cytosol | - | Translation_Initiation_Complex_Enzyme_c | -
R_translation_initiation_TU1G1R_2424_llmg_1996 | H2O + GTP C10H12N5O14P3 + fM_charged_in_tRNA_fMet_AUG => H+ + Phosphate + GDP C10H12N5O11P2 + TU1G1R_2424_llmg_1996_initiated | cytosol | - | Translation_Initiation_Complex_Enzyme_c | -
R_translation_initiation_TU1G1R_2426_llmg_1997 | H2O + GTP C10H12N5O14P3 + fM_charged_in_tRNA_fMet_AUG => H+ + Phosphate + GDP C10H12N5O11P2 + TU1G1R_2426_llmg_1997_initiated | cytosol | - | Translation_Initiation_Complex_Enzyme_c | -
R_translation_initiation_TU1G1R_2442_llmg_2013 | H2O + GTP C10H12N5O14P3 + fM_charged_in_tRNA_fMet_AUG => H+ + Phosphate + GDP C10H12N5O11P2 + TU1G1R_2442_llmg_2013_initiated | cytosol | - | Translation_Initiation_Complex_Enzyme_c | -
R_translation_initiation_TU1G1R_2444_llmg_2017 | H2O + GTP C10H12N5O14P3 + fM_charged_in_tRNA_fMet_AUG => H+ + Phosphate + GDP C10H12N5O11P2 + TU1G1R_2444_llmg_2017_initiated | cytosol | - | Translation_Initiation_Complex_Enzyme_c | -
R_translation_initiation_TU1G1R_2446_llmg_2019 | H2O + GTP C10H12N5O14P3 + fM_charged_in_tRNA_fMet_AUG => H+ + Phosphate + GDP C10H12N5O11P2 + TU1G1R_2446_llmg_2019_initiated | cytosol | - | Translation_Initiation_Complex_Enzyme_c | -
R_translation_initiation_TU1G1R_244_llmg_0171 | H2O + GTP C10H12N5O14P3 + fM_charged_in_tRNA_fMet_AUG => H+ + Phosphate + GDP C10H12N5O11P2 + TU1G1R_244_llmg_0171_initiated | cytosol | - | Translation_Initiation_Complex_Enzyme_c | -
R_translation_initiation_TU1G1R_2450_llmg_2024 | H2O + GTP C10H12N5O14P3 + fM_charged_in_tRNA_fMet_AUG => H+ + Phosphate + GDP C10H12N5O11P2 + TU1G1R_2450_llmg_2024_initiated | cytosol | - | Translation_Initiation_Complex_Enzyme_c | -
R_translation_initiation_TU1G1R_2452_llmg_2025 | H2O + GTP C10H12N5O14P3 + fM_charged_in_tRNA_fMet_AUG => H+ + Phosphate + GDP C10H12N5O11P2 + TU1G1R_2452_llmg_2025_initiated | cytosol | - | Translation_Initiation_Complex_Enzyme_c | -
R_translation_initiation_TU1G1R_2452_llmg_2026 | H2O + GTP C10H12N5O14P3 + fM_charged_in_tRNA_fMet_AUG => H+ + Phosphate + GDP C10H12N5O11P2 + TU1G1R_2452_llmg_2026_initiated | cytosol | - | Translation_Initiation_Complex_Enzyme_c | -
R_translation_initiation_TU1G1R_2454_llmg_2029 | H2O + GTP C10H12N5O14P3 + fM_charged_in_tRNA_fMet_AUG => H+ + Phosphate + GDP C10H12N5O11P2 + TU1G1R_2454_llmg_2029_initiated | cytosol | - | Translation_Initiation_Complex_Enzyme_c | -
R_translation_initiation_TU1G1R_2456_llmg_2030 | H2O + GTP C10H12N5O14P3 + fM_charged_in_tRNA_fMet_AUG => H+ + Phosphate + GDP C10H12N5O11P2 + TU1G1R_2456_llmg_2030_initiated | cytosol | - | Translation_Initiation_Complex_Enzyme_c | -
R_translation_initiation_TU1G1R_2458_llmg_2031 | H2O + GTP C10H12N5O14P3 + fM_charged_in_tRNA_fMet_AUG => H+ + Phosphate + GDP C10H12N5O11P2 + TU1G1R_2458_llmg_2031_initiated | cytosol | - | Translation_Initiation_Complex_Enzyme_c | -
R_translation_initiation_TU1G1R_2462_llmg_2035 | H2O + GTP C10H12N5O14P3 + fM_charged_in_tRNA_fMet_AUG => H+ + Phosphate + GDP C10H12N5O11P2 + TU1G1R_2462_llmg_2035_initiated | cytosol | - | Translation_Initiation_Complex_Enzyme_c | -
R_translation_initiation_TU1G1R_2468_llmg_2040 | H2O + GTP C10H12N5O14P3 + fM_charged_in_tRNA_fMet_AUG => H+ + Phosphate + GDP C10H12N5O11P2 + TU1G1R_2468_llmg_2040_initiated | cytosol | - | Translation_Initiation_Complex_Enzyme_c | -
R_translation_initiation_TU1G1R_2468_llmg_2042 | H2O + GTP C10H12N5O14P3 + fM_charged_in_tRNA_fMet_AUG => H+ + Phosphate + GDP C10H12N5O11P2 + TU1G1R_2468_llmg_2042_initiated | cytosol | - | Translation_Initiation_Complex_Enzyme_c | -
R_translation_initiation_TU1G1R_2472_llmg_2044 | H2O + GTP C10H12N5O14P3 + fM_charged_in_tRNA_fMet_AUG => H+ + Phosphate + GDP C10H12N5O11P2 + TU1G1R_2472_llmg_2044_initiated | cytosol | - | Translation_Initiation_Complex_Enzyme_c | -
R_translation_initiation_TU1G1R_2482_llmg_2053 | H2O + GTP C10H12N5O14P3 + fM_charged_in_tRNA_fMet_AUG => H+ + Phosphate + GDP C10H12N5O11P2 + TU1G1R_2482_llmg_2053_initiated | cytosol | - | Translation_Initiation_Complex_Enzyme_c | -
R_translation_initiation_TU1G1R_248_llmg_0174 | H2O + GTP C10H12N5O14P3 + fM_charged_in_tRNA_fMet_AUG => H+ + Phosphate + GDP C10H12N5O11P2 + TU1G1R_248_llmg_0174_initiated | cytosol | - | Translation_Initiation_Complex_Enzyme_c | -
R_translation_initiation_TU1G1R_248_llmg_0175 | H2O + GTP C10H12N5O14P3 + fM_charged_in_tRNA_fMet_AUG => H+ + Phosphate + GDP C10H12N5O11P2 + TU1G1R_248_llmg_0175_initiated | cytosol | - | Translation_Initiation_Complex_Enzyme_c | -
R_translation_initiation_TU1G1R_248_llmg_0176 | H2O + GTP C10H12N5O14P3 + fM_charged_in_tRNA_fMet_AUG => H+ + Phosphate + GDP C10H12N5O11P2 + TU1G1R_248_llmg_0176_initiated | cytosol | - | Translation_Initiation_Complex_Enzyme_c | -
R_translation_initiation_TU1G1R_2490_llmg_2063 | H2O + GTP C10H12N5O14P3 + fM_charged_in_tRNA_fMet_AUG => H+ + Phosphate + GDP C10H12N5O11P2 + TU1G1R_2490_llmg_2063_initiated | cytosol | - | Translation_Initiation_Complex_Enzyme_c | -
R_translation_initiation_TU1G1R_24_llmg_0022 | H2O + GTP C10H12N5O14P3 + fM_charged_in_tRNA_fMet_AUG => H+ + Phosphate + GDP C10H12N5O11P2 + TU1G1R_24_llmg_0022_initiated | cytosol | - | Translation_Initiation_Complex_Enzyme_c | -
R_translation_initiation_TU1G1R_24_llmg_0024 | H2O + GTP C10H12N5O14P3 + fM_charged_in_tRNA_fMet_AUG => H+ + Phosphate + GDP C10H12N5O11P2 + TU1G1R_24_llmg_0024_initiated | cytosol | - | Translation_Initiation_Complex_Enzyme_c | -
R_translation_initiation_TU1G1R_2502_llmg_2073 | H2O + GTP C10H12N5O14P3 + fM_charged_in_tRNA_fMet_AUG => H+ + Phosphate + GDP C10H12N5O11P2 + TU1G1R_2502_llmg_2073_initiated | cytosol | - | Translation_Initiation_Complex_Enzyme_c | -
R_translation_initiation_TU1G1R_2502_llmg_2075 | H2O + GTP C10H12N5O14P3 + fM_charged_in_tRNA_fMet_AUG => H+ + Phosphate + GDP C10H12N5O11P2 + TU1G1R_2502_llmg_2075_initiated | cytosol | - | Translation_Initiation_Complex_Enzyme_c | -
R_translation_initiation_TU1G1R_2504_llmg_2076 | H2O + GTP C10H12N5O14P3 + fM_charged_in_tRNA_fMet_AUG => H+ + Phosphate + GDP C10H12N5O11P2 + TU1G1R_2504_llmg_2076_initiated | cytosol | - | Translation_Initiation_Complex_Enzyme_c | -
R_translation_initiation_TU1G1R_2506_llmg_2078 | H2O + GTP C10H12N5O14P3 + fM_charged_in_tRNA_fMet_AUG => H+ + Phosphate + GDP C10H12N5O11P2 + TU1G1R_2506_llmg_2078_initiated | cytosol | - | Translation_Initiation_Complex_Enzyme_c | -
R_translation_initiation_TU1G1R_2510_llmg_2081 | H2O + GTP C10H12N5O14P3 + fM_charged_in_tRNA_fMet_AUG => H+ + Phosphate + GDP C10H12N5O11P2 + TU1G1R_2510_llmg_2081_initiated | cytosol | - | Translation_Initiation_Complex_Enzyme_c | -
R_translation_initiation_TU1G1R_2566_llmg_2147 | H2O + GTP C10H12N5O14P3 + fM_charged_in_tRNA_fMet_AUG => H+ + Phosphate + GDP C10H12N5O11P2 + TU1G1R_2566_llmg_2147_initiated | cytosol | - | Translation_Initiation_Complex_Enzyme_c | -
R_translation_initiation_TU1G1R_2566_llmg_2149 | H2O + GTP C10H12N5O14P3 + fM_charged_in_tRNA_fMet_AUG => H+ + Phosphate + GDP C10H12N5O11P2 + TU1G1R_2566_llmg_2149_initiated | cytosol | - | Translation_Initiation_Complex_Enzyme_c | -
R_translation_initiation_TU1G1R_256_llmg_0181 | H2O + GTP C10H12N5O14P3 + fM_charged_in_tRNA_fMet_AUG => H+ + Phosphate + GDP C10H12N5O11P2 + TU1G1R_256_llmg_0181_initiated | cytosol | - | Translation_Initiation_Complex_Enzyme_c | -
R_translation_initiation_TU1G1R_2570_llmg_2154 | H2O + GTP C10H12N5O14P3 + fM_charged_in_tRNA_fMet_AUG => H+ + Phosphate + GDP C10H12N5O11P2 + TU1G1R_2570_llmg_2154_initiated | cytosol | - | Translation_Initiation_Complex_Enzyme_c | -
R_translation_initiation_TU1G1R_2572_llmg_2155 | H2O + GTP C10H12N5O14P3 + fM_charged_in_tRNA_fMet_AUG => H+ + Phosphate + GDP C10H12N5O11P2 + TU1G1R_2572_llmg_2155_initiated | cytosol | - | Translation_Initiation_Complex_Enzyme_c | -
R_translation_initiation_TU1G1R_2574_llmg_2156 | H2O + GTP C10H12N5O14P3 + fM_charged_in_tRNA_fMet_AUG => H+ + Phosphate + GDP C10H12N5O11P2 + TU1G1R_2574_llmg_2156_initiated | cytosol | - | Translation_Initiation_Complex_Enzyme_c | -
R_translation_initiation_TU1G1R_2578_llmg_2160 | H2O + GTP C10H12N5O14P3 + fM_charged_in_tRNA_fMet_AUG => H+ + Phosphate + GDP C10H12N5O11P2 + TU1G1R_2578_llmg_2160_initiated | cytosol | - | Translation_Initiation_Complex_Enzyme_c | -
R_translation_initiation_TU1G1R_2580_llmg_2161 | H2O + GTP C10H12N5O14P3 + fM_charged_in_tRNA_fMet_AUG => H+ + Phosphate + GDP C10H12N5O11P2 + TU1G1R_2580_llmg_2161_initiated | cytosol | - | Translation_Initiation_Complex_Enzyme_c | -
R_translation_initiation_TU1G1R_2590_llmg_2167 | H2O + GTP C10H12N5O14P3 + fM_charged_in_tRNA_fMet_AUG => H+ + Phosphate + GDP C10H12N5O11P2 + TU1G1R_2590_llmg_2167_initiated | cytosol | - | Translation_Initiation_Complex_Enzyme_c | -
R_translation_initiation_TU1G1R_2596_llmg_2169 | H2O + GTP C10H12N5O14P3 + fM_charged_in_tRNA_fMet_AUG => H+ + Phosphate + GDP C10H12N5O11P2 + TU1G1R_2596_llmg_2169_initiated | cytosol | - | Translation_Initiation_Complex_Enzyme_c | -
R_translation_initiation_TU1G1R_2600_llmg_2171 | H2O + GTP C10H12N5O14P3 + fM_charged_in_tRNA_fMet_AUG => H+ + Phosphate + GDP C10H12N5O11P2 + TU1G1R_2600_llmg_2171_initiated | cytosol | - | Translation_Initiation_Complex_Enzyme_c | -
R_translation_initiation_TU1G1R_2612_llmg_2176 | H2O + GTP C10H12N5O14P3 + fM_charged_in_tRNA_fMet_AUG => H+ + Phosphate + GDP C10H12N5O11P2 + TU1G1R_2612_llmg_2176_initiated | cytosol | - | Translation_Initiation_Complex_Enzyme_c | -
R_translation_initiation_TU1G1R_2618_llmg_2181 | H2O + GTP C10H12N5O14P3 + fM_charged_in_tRNA_fMet_AUG => H+ + Phosphate + GDP C10H12N5O11P2 + TU1G1R_2618_llmg_2181_initiated | cytosol | - | Translation_Initiation_Complex_Enzyme_c | -
R_translation_initiation_TU1G1R_2618_llmg_2182 | H2O + GTP C10H12N5O14P3 + fM_charged_in_tRNA_fMet_AUG => H+ + Phosphate + GDP C10H12N5O11P2 + TU1G1R_2618_llmg_2182_initiated | cytosol | - | Translation_Initiation_Complex_Enzyme_c | -
R_translation_initiation_TU1G1R_2628_llmg_2190 | H2O + GTP C10H12N5O14P3 + fM_charged_in_tRNA_fMet_AUG => H+ + Phosphate + GDP C10H12N5O11P2 + TU1G1R_2628_llmg_2190_initiated | cytosol | - | Translation_Initiation_Complex_Enzyme_c | -
R_translation_initiation_TU1G1R_2632_llmg_2193 | H2O + GTP C10H12N5O14P3 + fM_charged_in_tRNA_fMet_AUG => H+ + Phosphate + GDP C10H12N5O11P2 + TU1G1R_2632_llmg_2193_initiated | cytosol | - | Translation_Initiation_Complex_Enzyme_c | -
R_translation_initiation_TU1G1R_2636_llmg_2195 | H2O + GTP C10H12N5O14P3 + fM_charged_in_tRNA_fMet_AUG => H+ + Phosphate + GDP C10H12N5O11P2 + TU1G1R_2636_llmg_2195_initiated | cytosol | - | Translation_Initiation_Complex_Enzyme_c | -
R_translation_initiation_TU1G1R_2636_llmg_2196 | H2O + GTP C10H12N5O14P3 + fM_charged_in_tRNA_fMet_AUG => H+ + Phosphate + GDP C10H12N5O11P2 + TU1G1R_2636_llmg_2196_initiated | cytosol | - | Translation_Initiation_Complex_Enzyme_c | -
R_translation_initiation_TU1G1R_2638_llmg_2197 | H2O + GTP C10H12N5O14P3 + fM_charged_in_tRNA_fMet_AUG => H+ + Phosphate + GDP C10H12N5O11P2 + TU1G1R_2638_llmg_2197_initiated | cytosol | - | Translation_Initiation_Complex_Enzyme_c | -
R_translation_initiation_TU1G1R_2642_llmg_2199 | H2O + GTP C10H12N5O14P3 + fM_charged_in_tRNA_fMet_AUG => H+ + Phosphate + GDP C10H12N5O11P2 + TU1G1R_2642_llmg_2199_initiated | cytosol | - | Translation_Initiation_Complex_Enzyme_c | -
R_translation_initiation_TU1G1R_2644_llmg_2201 | H2O + GTP C10H12N5O14P3 + fM_charged_in_tRNA_fMet_AUG => H+ + Phosphate + GDP C10H12N5O11P2 + TU1G1R_2644_llmg_2201_initiated | cytosol | - | Translation_Initiation_Complex_Enzyme_c | -
R_translation_initiation_TU1G1R_2658_llmg_2209 | H2O + GTP C10H12N5O14P3 + fM_charged_in_tRNA_fMet_AUG => H+ + Phosphate + GDP C10H12N5O11P2 + TU1G1R_2658_llmg_2209_initiated | cytosol | - | Translation_Initiation_Complex_Enzyme_c | -
R_translation_initiation_TU1G1R_2668_llmg_2215 | H2O + GTP C10H12N5O14P3 + fM_charged_in_tRNA_fMet_AUG => H+ + Phosphate + GDP C10H12N5O11P2 + TU1G1R_2668_llmg_2215_initiated | cytosol | - | Translation_Initiation_Complex_Enzyme_c | -
R_translation_initiation_TU1G1R_2668_llmg_2217 | H2O + GTP C10H12N5O14P3 + fM_charged_in_tRNA_fMet_AUG => H+ + Phosphate + GDP C10H12N5O11P2 + TU1G1R_2668_llmg_2217_initiated | cytosol | - | Translation_Initiation_Complex_Enzyme_c | -
R_translation_initiation_TU1G1R_2678_llmg_2224 | H2O + GTP C10H12N5O14P3 + fM_charged_in_tRNA_fMet_AUG => H+ + Phosphate + GDP C10H12N5O11P2 + TU1G1R_2678_llmg_2224_initiated | cytosol | - | Translation_Initiation_Complex_Enzyme_c | -
R_translation_initiation_TU1G1R_2688_llmg_2233 | H2O + GTP C10H12N5O14P3 + fM_charged_in_tRNA_fMet_AUG => H+ + Phosphate + GDP C10H12N5O11P2 + TU1G1R_2688_llmg_2233_initiated | cytosol | - | Translation_Initiation_Complex_Enzyme_c | -
R_translation_initiation_TU1G1R_2688_llmg_2234 | H2O + GTP C10H12N5O14P3 + fM_charged_in_tRNA_fMet_AUG => H+ + Phosphate + GDP C10H12N5O11P2 + TU1G1R_2688_llmg_2234_initiated | cytosol | - | Translation_Initiation_Complex_Enzyme_c | -